Transport, extracellular in Staphylococcus aureus M0252 (part 1 of 2)
Subsystem of AGORA2 Staphylococcus aureus M0252, a genome-scale metabolic model of Staphylococcus aureus M0252, version 2.01. It holds 190 reactions and 146 genes.

1. 2-Oxobutanoate transport via proton symport, reversible (2OBUTt2r)
   2-Oxobutanoate [extracellular space] + H+ [extracellular space] ⇌ 2-Oxobutanoate [cytosol] + H+ [cytosol]

2. Acetaldehyde Reversible Transport (ACALDt)
   Acetaldehyde [extracellular space] ⇌ Acetaldehyde [cytosol]
   MetaNetX MNXR95212

3. N-Acetyl-D-glucosamine transport via PEP:Pyr PTS (ACGApts), EC 2.7.1.69
   N-acetyl-D-glucosamine [extracellular space] + Phosphoenolpyruvate [cytosol] → N-acetyl-D-glucosamine 6-phosphate(2-) [cytosol] + Pyruvate [cytosol]
   Genes: SY9_RS13980 and (SY9_RS10095 or SY9_RS04205) and (SY9_RS04205 or SY9_RS10095) and unknown gene
   MetaNetX MNXR81468

4. N-acetylneuraminic acid uptake via ABC transporter (ACNAMabc)
   N-acetylneuraminate [extracellular space] + ATP [cytosol] + H2O [cytosol] → N-acetylneuraminate [cytosol] + ADP [cytosol] + H+ [cytosol] + phosphate [cytosol]

5. R acetoin diffusion (ACTNdiff)
   (R)-Acetoin [extracellular space] ⇌ (R)-Acetoin [cytosol]

6. acetate transporter (ACtr)
   Acetate [extracellular space] ⇌ Acetate [cytosol]

7. Adenosine Transport Cnt3 (ADNCNT3tc)
   Adenosine [extracellular space] + H+ [extracellular space] ⇌ Adenosine [cytosol] + H+ [cytosol]
   Genes: SY9_RS11320
   MetaNetX MNXR491

8. 2-oxoglutarate reversible transport via symport (AKGt2r)
   2-Oxoglutarate [extracellular space] + H+ [extracellular space] ⇌ 2-Oxoglutarate [cytosol] + H+ [cytosol]
   Genes: SY9_RS08750
   MetaNetX MNXR599

9. L-alanyl-L-aspartate transport via ABC system (ALAASPabc)
   L-alanyl-L-aspartate [extracellular space] + ATP [cytosol] + H2O [cytosol] → ADP [cytosol] + L-alanyl-L-aspartate [cytosol] + H+ [cytosol] + phosphate [cytosol]
   Genes: (SY9_RS13520 or SY9_RS13540) or (SY9_RS13510 or SY9_RS13550) or (SY9_RS13515 or SY9_RS13535) or SY9_RS07630 or (SY9_RS13530 or SY9_RS13525 or SY9_RS09955)
   MetaNetX MNXR66728

10. L-alanyl-L-glutamine transport via ABC system (ALAGLNabc)
   L-alanyl-L-glutamine [extracellular space] + ATP [cytosol] + H2O [cytosol] → ADP [cytosol] + L-alanyl-L-glutamine [cytosol] + H+ [cytosol] + phosphate [cytosol]
   Genes: (SY9_RS13520 or SY9_RS13540) or (SY9_RS13510 or SY9_RS13550) or (SY9_RS13535 or SY9_RS13515) or SY9_RS07630 or (SY9_RS09955 or SY9_RS13525 or SY9_RS13530)
   MetaNetX MNXR66733

11. L-alanyl-L-glutamate transport via ABC system (ALAGLUabc)
   L-alanyl-L-glutamate [extracellular space] + ATP [cytosol] + H2O [cytosol] → ADP [cytosol] + L-alanyl-L-glutamate [cytosol] + H+ [cytosol] + phosphate [cytosol]
   Genes: (SY9_RS13520 or SY9_RS13540) or (SY9_RS13510 or SY9_RS13550) or (SY9_RS13515 or SY9_RS13535) or SY9_RS07630 or (SY9_RS09955 or SY9_RS13525 or SY9_RS13530)
   MetaNetX MNXR27782

12. L-alanylglycine transport via ABC system (ALAGLYabc)
   L-alanylglycine [extracellular space] + ATP [cytosol] + H2O [cytosol] → ADP [cytosol] + L-alanylglycine [cytosol] + H+ [cytosol] + phosphate [cytosol]
   Genes: (SY9_RS13520 or SY9_RS13540) or (SY9_RS13510 or SY9_RS13550) or (SY9_RS13535 or SY9_RS13515) or SY9_RS07630 or (SY9_RS09955 or SY9_RS13525 or SY9_RS13530)
   MetaNetX MNXR66734

13. L-alanyl-L-histidine transport via ABC system (ALAHISabc)
   L-alanyl-L-histidine [extracellular space] + ATP [cytosol] + H2O [cytosol] → ADP [cytosol] + L-alanyl-L-histidine [cytosol] + H+ [cytosol] + phosphate [cytosol]
   Genes: (SY9_RS13520 or SY9_RS13540) or (SY9_RS13550 or SY9_RS13510) or (SY9_RS13515 or SY9_RS13535) or SY9_RS07630 or (SY9_RS13530 or SY9_RS09955 or SY9_RS13525)
   MetaNetX MNXR66735

14. L-alanyl-L-leucine transport via ABC system (ALALEUabc)
   L-alanyl-L-leucine [extracellular space] + ATP [cytosol] + H2O [cytosol] → ADP [cytosol] + L-alanyl-L-leucine [cytosol] + H+ [cytosol] + phosphate [cytosol]
   Genes: (SY9_RS13540 or SY9_RS13520) or (SY9_RS13550 or SY9_RS13510) or (SY9_RS13535 or SY9_RS13515) or SY9_RS07630 or (SY9_RS13530 or SY9_RS13525 or SY9_RS09955)
   MetaNetX MNXR66736

15. Transport of Alanine via Pat4 (ALAPAT4te)
   L-alanine [extracellular space] ⇌ L-alanine [cytosol]
   Genes: 1157019.3.36.peg or 1157019.3.683.peg

16. L-alanyl-L-threonine transport via ABC system (ALATHRabc)
   L-alanyl-L-threonine [extracellular space] + ATP [cytosol] + H2O [cytosol] → ADP [cytosol] + L-alanyl-L-threonine [cytosol] + H+ [cytosol] + phosphate [cytosol]
   Genes: (SY9_RS13520 or SY9_RS13540) or (SY9_RS13510 or SY9_RS13550) or (SY9_RS13535 or SY9_RS13515) or SY9_RS07630 or (SY9_RS09955 or SY9_RS13525 or SY9_RS13530)
   MetaNetX MNXR79909

17. L-alanine transport in via proton symport (ALAt2)
   L-alanine [extracellular space] + H+ [extracellular space] → L-alanine [cytosol] + H+ [cytosol]
   Genes: SY9_RS15340

18. Alanine-Sodium Symporter (ALAt4)
   L-alanine [extracellular space] + Sodium [extracellular space] → L-alanine [cytosol] + Sodium [cytosol]
   Genes: SY9_RS13635
   MetaNetX MNXR95692

19. arbutin transport via PEP:Pyr PTS (ARBTpts)
   Arbutin [extracellular space] + Phosphoenolpyruvate [cytosol] → Arbutin 6-phosphate [cytosol] + Pyruvate [cytosol]
   Genes: unknown genes and SY9_RS13980
   MetaNetX MNXR27756

20. L-arabinose transport via ABC system (ARBabc), EC 3.6.3.17
   L-arabinose [extracellular space] + ATP [cytosol] + H2O [cytosol] → ADP [cytosol] + L-arabinose [cytosol] + H+ [cytosol] + phosphate [cytosol]
   Genes: SY9_RS09840
   MetaNetX MNXR774

21. L-arginine transport via ABC system (ARGabc), EC 3.6.3.21
   L-arginine [extracellular space] + ATP [cytosol] + H2O [cytosol] → ADP [cytosol] + L-arginine [cytosol] + H+ [cytosol] + phosphate [cytosol]
   Genes: 1157019.3.192_30.peg
   MetaNetX MNXR785

22. Y+Lat2 Utilized Transport (r1667)
   L-arginine [extracellular space] + Ornithine [cytosol] ⇌ L-arginine [cytosol] + Ornithine [extracellular space]
   Genes: 1157019.3.1020.peg or 1157019.3.2059.peg or 1157019.3.877.peg
   MetaNetX MNXR30738

23. arsenobetaine transport in via ABC system (ARSENBabc)
   Arsenobetaine [extracellular space] + ATP [cytosol] + H2O [cytosol] → ADP [cytosol] + Arsenobetaine [cytosol] + H+ [cytosol] + phosphate [cytosol]
   Genes: unknown gene and SY9_RS12305 and unknown gene
   MetaNetX MNXR79898

24. arsenobetaine transport in via proton symport (ARSENBt2)
   Arsenobetaine [extracellular space] + H+ [extracellular space] ⇌ Arsenobetaine [cytosol] + H+ [cytosol]
   Genes: SY9_RS15305 or SY9_RS06270
   MetaNetX MNXR79899

25. arsenite transport via diffusion (ASO3t)
   arsenite [extracellular space] ⇌ arsenite [cytosol]
   Genes: SY9_RS04430
   MetaNetX MNXR854

26. Arsenate transport via permease (ASO4t)
   arsenate [extracellular space] ⇌ arsenate [cytosol]
   Genes: SY9_RS04430
   MetaNetX MNXR66725

27. L-aspartate reversible transport via proton symport (ASPt2r)
   L-aspartate [extracellular space] + H+ [extracellular space] ⇌ L-aspartate [cytosol] + H+ [cytosol]
   Genes: SY9_RS07220
   MetaNetX MNXR873

28. Biotin transport via ABC system (BTNabc)
   ATP [cytosol] + Biotin [extracellular space] + H2O [cytosol] → ADP [cytosol] + Biotin [cytosol] + H+ [cytosol] + phosphate [cytosol]
   MetaNetX MNXR27598

29. Benzamide transport via proton symport (BZAMt2r)
   Benzamide [extracellular space] + H+ [extracellular space] ⇌ Benzamide [cytosol] + H+ [cytosol]

30. beta-glucuronidase reaction product export Benzoate (BZte)
   benzoate [cytosol] → benzoate [extracellular space]

31. Calcium transport via proton antiport, irreversible (CAt4i)
   calcium(2+) [extracellular space] + H+ [cytosol] → calcium(2+) [cytosol] + H+ [extracellular space]
   MetaNetX MNXR1036

32. cadmium transport out via ABC system (CD2abc1), EC 3.6.3.3, 3.6.3.46
   ATP [cytosol] + Cadmium [cytosol] + H2O [cytosol] → ADP [cytosol] + Cadmium [extracellular space] + H+ [cytosol] + phosphate [cytosol]
   Genes: SY9_RS08070
   MetaNetX MNXR19981

33. L-cysteinylglycine transport via ABC system (CGLYabc)
   ATP [cytosol] + L-cysteinylglycine [extracellular space] + H2O [cytosol] → ADP [cytosol] + L-cysteinylglycine [cytosol] + H+ [cytosol] + phosphate [cytosol]
   Genes: (SY9_RS13520 or SY9_RS13540) or (SY9_RS13550 or SY9_RS13510) or (SY9_RS13535 or SY9_RS13515) or SY9_RS07630 or (SY9_RS13530 or SY9_RS09955 or SY9_RS13525)
   MetaNetX MNXR1130

34. choline transport via ABC system (CHLabc)
   ATP [cytosol] + Choline [extracellular space] + H2O [cytosol] → ADP [cytosol] + Choline [cytosol] + H+ [cytosol] + phosphate [cytosol]
   Genes: (SY9_RS07530 and SY9_RS07535 and SY9_RS07525 and SY9_RS07540) or SY9_RS12310
   MetaNetX MNXR1145

35. choline transport via proton symport, reversible (CHLt2r)
   Choline [extracellular space] + H+ [extracellular space] ⇌ Choline [cytosol] + H+ [cytosol]
   Genes: SY9_RS08355
   MetaNetX MNXR1146

36. Choline ABC transport (CHOLabc)
   ATP [cytosol] + Choline sulfate [extracellular space] + H2O [cytosol] → ADP [cytosol] + Choline sulfate [cytosol] + H+ [cytosol] + phosphate [cytosol]
   Genes: SY9_RS07535 and SY9_RS07530 and SY9_RS07540 and SY9_RS07525
   MetaNetX MNXR1157

37. CO2 Transporter via Diffusion (CO2t)
   CO2 [extracellular space] ⇌ CO2 [cytosol]
   MetaNetX MNXR96810

38. cobalt transport in/out via permease (no H+) (COBALTt5)
   Co2+ [cytosol] ⇌ Co2+ [extracellular space]
   Genes: SY9_RS07040 or SY9_RS07190
   MetaNetX MNXR82021

39. L-carnitine transport via ABC system (CRNabc)
   ATP [cytosol] + L-Carnitine [extracellular space] + H2O [cytosol] → ADP [cytosol] + L-Carnitine [cytosol] + H+ [cytosol] + phosphate [cytosol]
   Genes: SY9_RS07530 and SY9_RS07535 and SY9_RS07540 and SY9_RS07525
   MetaNetX MNXR93923

40. Crotono-betaine ABC transport (CTBTabc)
   ATP [cytosol] + crotonobetaine [extracellular space] + H2O [cytosol] → ADP [cytosol] + crotonobetaine [cytosol] + H+ [cytosol] + phosphate [cytosol]
   Genes: SY9_RS12305 and unknown genes
   MetaNetX MNXR1315

41. L-cysteine transport via ABC system (CYSabc), EC 3.6.3.21
   ATP [cytosol] + L-cysteine [extracellular space] + H2O [cytosol] → ADP [cytosol] + L-cysteine [cytosol] + H+ [cytosol] + phosphate [cytosol]
   Genes: SY9_RS07370
   MetaNetX MNXR1366

42. cytidine transport in via proton symport (CYTDt2)
   Cytidine [extracellular space] + H+ [extracellular space] → Cytidine [cytosol] + H+ [cytosol]
   Genes: SY9_RS11320
   MetaNetX MNXR97044

43. Cytidine Transport in via Sodium Symport (CYTDt4)
   Cytidine [extracellular space] + Sodium [extracellular space] → Cytidine [cytosol] + Sodium [cytosol]
   Genes: SY9_RS10325
   MetaNetX MNXR97045

44. diacetyl transport out via proton antiport (DACTt3)
   Diacetyl [cytosol] + H+ [extracellular space] → Diacetyl [extracellular space] + H+ [cytosol]

45. deoxyadenosine transport in via proton symport reversible (DADNt2r)
   2-deoxyadenosine [extracellular space] + H+ [extracellular space] ⇌ 2-deoxyadenosine [cytosol] + H+ [cytosol]
   Genes: SY9_RS11320 and unknown gene
   MetaNetX MNXR1406

46. D-Alanine Transport via Proton Symport (DALAt2r)
   D-alanine [extracellular space] + H+ [extracellular space] ⇌ D-alanine [cytosol] + H+ [cytosol]
   Genes: (SY9_RS07490 or SY9_RS04060) or SY9_RS15340 or ((SY9_RS04060 or SY9_RS07490) and unknown gene)
   MetaNetX MNXR97135

47. deoxycytidine transport in via proton symport reversible (DCYTt2r)
   Deoxycytidine [extracellular space] + H+ [extracellular space] ⇌ Deoxycytidine [cytosol] + H+ [cytosol]
   Genes: SY9_RS11320
   MetaNetX MNXR1480

48. Gemcitabine (2,2-difluorodeoxycytidine) Purine nucleoside ABC transporter (DFDCYTDabc)
   ATP [cytosol] + Gemcitabine [extracellular space] + H2O [cytosol] → ADP [cytosol] + Gemcitabine [cytosol] + H+ [cytosol] + phosphate [cytosol]

49. 2,2-Difluorodeoxyuridine export (DFDURIte)
   2,2-Difluorodeoxyuridine [cytosol] → 2,2-Difluorodeoxyuridine [extracellular space]

50. deoxyguanosine transport in via proton symport (DGSNt2)
   Deoxyguanosine [extracellular space] + H+ [extracellular space] → Deoxyguanosine [cytosol] + H+ [cytosol]
   Genes: SY9_RS11320
   MetaNetX MNXR1529

51. deoxyinosine transport in via proton symport (DINSt2)
   Deoxyinosine [extracellular space] + H+ [extracellular space] → Deoxyinosine [cytosol] + H+ [cytosol]
   Genes: SY9_RS11320
   MetaNetX MNXR1603

52. Deoxyribose transport via ABC system (DRIBabc)
   ATP [cytosol] + 2-deoxy-D-ribose [extracellular space] + H2O [cytosol] → ADP [cytosol] + 2-deoxy-D-ribose [cytosol] + H+ [cytosol] + phosphate [cytosol]
   Genes: unknown genes and SY9_RS10115
   MetaNetX MNXR53371

53. d_Serine transport via proton symport (DSERt2r)
   H+ [extracellular space] + D-serine [extracellular space] ⇌ H+ [cytosol] + D-serine [cytosol]
   Genes: SY9_RS07490 or SY9_RS04060
   MetaNetX MNXR1803

54. deoxyuridine transport in via proton symport (DURIt2)
   Deoxyuridine [extracellular space] + H+ [extracellular space] → Deoxyuridine [cytosol] + H+ [cytosol]
   Genes: SY9_RS11320
   MetaNetX MNXR1815

55. D-Lactate Transport via Proton Symport (D_LACt2)
   H+ [extracellular space] + D-lactate [extracellular space] ⇌ H+ [cytosol] + D-lactate [cytosol]
   MetaNetX MNXR97838

56. ethanol reversible transport via proton symport (ETOHt2r)
   Ethanol [extracellular space] + H+ [extracellular space] ⇌ Ethanol [cytosol] + H+ [cytosol]

57. Fucose 1-phosphate transport via phosphate antiport (F1PPt)
   L-Fucose 1-phosphate [extracellular space] + 2 phosphate [cytosol] ⇌ L-Fucose 1-phosphate [cytosol] + 2 phosphate [extracellular space]
   Genes: SY9_RS09880
   MetaNetX MNXR2335

58. iron (II) transport via ABC system (FE2abc)
   ATP [cytosol] + Fe2+ [extracellular space] + H2O [cytosol] → ADP [cytosol] + Fe2+ [cytosol] + H+ [cytosol] + phosphate [cytosol]
   Genes: SY9_RS08200 or SY9_RS08035
   MetaNetX MNXR2211

59. iron (III) transport via ABC system (FE3abc), EC 3.6.3.30
   ATP [cytosol] + Fe3+ [extracellular space] + H2O [cytosol] → ADP [cytosol] + Fe3+ [cytosol] + H+ [cytosol] + phosphate [cytosol]
   MetaNetX MNXR2227

60. iron III transport (FE3t4)
   Fe3+ [extracellular space] → Fe3+ [cytosol]
   Genes: SY9_RS10475 and SY9_RS10470
   MetaNetX MNXR2228

61. Ferrichrome transport via ABC module (FECRMabc)
   ATP [cytosol] + Ferrichrome [extracellular space] + H2O [cytosol] → ADP [cytosol] + Ferrichrome [cytosol] + H+ [cytosol] + phosphate [cytosol]
   Genes: (SY9_RS12375 and SY9_RS12370 and (SY9_RS12360 or SY9_RS12365)) or (unknown gene and SY9_RS11940 and unknown genes or (SY9_RS06220 and SY9_RS06225) or (SY9_RS09360 or SY9_RS13755 or SY9_RS06230)
   MetaNetX MNXR2233

62. iron (III) dicitrate transport via ABC system (FEDCabc)
   ATP [cytosol] + 2 Citrate [extracellular space] + Fe3+ [extracellular space] + H2O [cytosol] → ADP [cytosol] + 2 Citrate [cytosol] + Fe3+ [cytosol] + H+ [cytosol] + phosphate [cytosol]
   Genes: SY9_RS11755
   MetaNetX MNXR2236

63. Folate Transport by ABCa11 (FOLABCCte)
   ATP [cytosol] + Folate [cytosol] + H2O [cytosol] → ADP [cytosol] + Folate [extracellular space] + H+ [cytosol] + phosphate [cytosol]
   Genes: 1157019.3.468_27.peg

64. formate transport in via proton symport (FORt2r)
   Formate [extracellular space] + H+ [extracellular space] ⇌ Formate [cytosol] + H+ [cytosol]
   Genes: SY9_RS10285 or SY9_RS07315
   MetaNetX MNXR2278

65. D-fructose transport via PEP:Pyr PTS (FRUpts)
   D-Fructose [extracellular space] + Phosphoenolpyruvate [cytosol] → D-Fructose 1-phosphate [cytosol] + Pyruvate [cytosol]
   Genes: SY9_RS12200 and unknown gene and SY9_RS12200 and SY9_RS13980 and SY9_RS12200
   MetaNetX MNXR82881

66. Glucose-6-phosphate transport via phosphate antiport (G6Pt6_2)
   D-Glucose 6-phosphate [extracellular space] + 2 phosphate [cytosol] → D-Glucose 6-phosphate [cytosol] + 2 phosphate [extracellular space]
   Genes: SY9_RS09880
   MetaNetX MNXR69086

67. Galactitol transport via PEP:Pyr PTS (GALTpts)
   galactitol [extracellular space] + Phosphoenolpyruvate [cytosol] → Galactitol 1-phosphate [cytosol] + Pyruvate [cytosol]
   Genes: SY9_RS09995 and unknown gene and SY9_RS10000 and SY9_RS10005 and SY9_RS13980
   MetaNetX MNXR2532

68. D-galactose transport via ABC system (GALabc), EC 3.6.3.17
   ATP [cytosol] + D-Galactose [extracellular space] + H2O [cytosol] → ADP [cytosol] + D-Galactose [cytosol] + H+ [cytosol] + phosphate [cytosol]
   MetaNetX MNXR50923

69. D-glucosamine transport via PEP:Pyr PTS (GAMpts)
   D-Glucosamine [extracellular space] + Phosphoenolpyruvate [cytosol] → D-Glucosamine 6-phosphate [cytosol] + Pyruvate [cytosol]
   Genes: unknown gene and SY9_RS13980
   MetaNetX MNXR2545

70. gbbtn[c] ABC transport (GBBTNabc)
   ATP [cytosol] + gamma-butyrobetaine [extracellular space] + H2O [cytosol] → ADP [cytosol] + gamma-butyrobetaine [cytosol] + H+ [cytosol] + phosphate [cytosol]
   Genes: unknown genes and SY9_RS12305
   MetaNetX MNXR93926

71. D-gluconate transport via proton symport, reversible (GLCNt2r)
   D-gluconate [extracellular space] + H+ [extracellular space] ⇌ D-gluconate [cytosol] + H+ [cytosol]
   Genes: SY9_RS07810
   MetaNetX MNXR2667

72. D-glucose transport via ABC system (GLCabc), EC 3.6.3.17
   ATP [cytosol] + D-glucose [extracellular space] + H2O [cytosol] → ADP [cytosol] + D-glucose [cytosol] + H+ [cytosol] + phosphate [cytosol]
   Genes: SY9_RS09840
   MetaNetX MNXR93922

73. D-glucose transport via PEP:Pyr PTS (GLCpts)
   D-glucose [extracellular space] + Phosphoenolpyruvate [cytosol] → D-Glucose 6-phosphate [cytosol] + Pyruvate [cytosol]
   Genes: ((SY9_RS07975 or SY9_RS09725) and (SY9_RS09725 or SY9_RS07975) and (SY9_RS09725 or SY9_RS15660 or SY9_RS07975)) or ((SY9_RS07975 or SY9_RS15660 or SY9_RS09725) and (SY9_RS07975 or SY9_RS09725) and SY9_RS13980 and unknown gene and (SY9_RS09725 or SY9_RS07975)) or (SY9_RS09980 and SY9_RS09980)
   MetaNetX MNXR93928

74. L-glutamine transport via ABC system (GLNabc), EC 3.6.3.21
   ATP [cytosol] + L-glutamine [extracellular space] + H2O [cytosol] → ADP [cytosol] + L-glutamine [cytosol] + H+ [cytosol] + phosphate [cytosol]
   Genes: 1157019.3.191_24.peg
   MetaNetX MNXR2704

75. L-glutamate transport via ABC system (GLUabc), EC 3.6.3.21
   ATP [cytosol] + L-glutamate [extracellular space] + H2O [cytosol] → ADP [cytosol] + L-glutamate [cytosol] + H+ [cytosol] + phosphate [cytosol]
   Genes: SY9_RS04875
   MetaNetX MNXR39726

76. L-glutamate transport via proton symport, reversible (GLUt2r)
   L-glutamate [extracellular space] + H+ [extracellular space] ⇌ L-glutamate [cytosol] + H+ [cytosol]
   Genes: SY9_RS07220
   MetaNetX MNXR31615

77. Glycyl-L-asparagine transport via ABC system (GLYASNabc)
   ATP [cytosol] + Glycyl-L-asparagine [extracellular space] + H2O [cytosol] → ADP [cytosol] + Glycyl-L-asparagine [cytosol] + H+ [cytosol] + phosphate [cytosol]
   Genes: (SY9_RS13520 or SY9_RS13540) or (SY9_RS13510 or SY9_RS13550) or (SY9_RS13535 or SY9_RS13515) or SY9_RS07630 or (SY9_RS13530 or SY9_RS09955 or SY9_RS13525)
   MetaNetX MNXR66738

78. Glycyl-L-aspartate transport via ABC system (GLYASPabc)
   ATP [cytosol] + Glycyl-L-aspartate [extracellular space] + H2O [cytosol] → ADP [cytosol] + Glycyl-L-aspartate [cytosol] + H+ [cytosol] + phosphate [cytosol]
   Genes: (SY9_RS13520 or SY9_RS13540) or (SY9_RS13550 or SY9_RS13510) or (SY9_RS13515 or SY9_RS13535) or SY9_RS07630 or (SY9_RS13525 or SY9_RS09955 or SY9_RS13530)
   MetaNetX MNXR66732

79. Glycine betaine transport via ABC system (GLYBabc)
   ATP [cytosol] + glycine betaine [extracellular space] + H2O [cytosol] → ADP [cytosol] + glycine betaine [cytosol] + H+ [cytosol] + phosphate [cytosol]
   Genes: (unknown gene and SY9_RS12305 and unknown gene) or SY9_RS12305
   MetaNetX MNXR2744

80. Glycine betaine transport via proton symport, reversible (GLYBt2r)
   glycine betaine [extracellular space] + H+ [extracellular space] ⇌ glycine betaine [cytosol] + H+ [cytosol]
   Genes: SY9_RS15305 or SY9_RS06270
   MetaNetX MNXR2745

81. glycerol-3-phosphate transport in via proton symport irreversible (GLYC3Pti)
   Glycerol 3-phosphate [extracellular space] + H+ [extracellular space] → Glycerol 3-phosphate [cytosol] + H+ [cytosol]
   Genes: SY9_RS10440

82. Gly-Cys ABC transporter (GLYCYSabc)
   ATP [cytosol] + Gly-Cys [extracellular space] + H2O [cytosol] → ADP [cytosol] + Gly-Cys [cytosol] + H+ [cytosol] + phosphate [cytosol]
   Genes: (SY9_RS13540 or SY9_RS13520) or (SY9_RS13550 or SY9_RS13510) or (SY9_RS13515 or SY9_RS13535) or SY9_RS07630 or (SY9_RS13525 or SY9_RS09955 or SY9_RS13530)
   MetaNetX MNXR29608

83. Glycerol Transport via Channel (GLYCt)
   Glycerol [cytosol] ⇌ Glycerol [extracellular space]
   Genes: SY9_RS15050
   MetaNetX MNXR100343

84. Glycyl-L-glutamine transport via ABC system (GLYGLNabc)
   ATP [cytosol] + Glycyl-L-glutamine [extracellular space] + H2O [cytosol] → ADP [cytosol] + Glycyl-L-glutamine [cytosol] + H+ [cytosol] + phosphate [cytosol]
   Genes: (SY9_RS13520 or SY9_RS13540) or (SY9_RS13510 or SY9_RS13550) or (SY9_RS13515 or SY9_RS13535) or SY9_RS07630 or (SY9_RS13530 or SY9_RS09955 or SY9_RS13525)
   MetaNetX MNXR66739

85. Glycyl-L-glutamate transport via ABC system (GLYGLUabc)
   ATP [cytosol] + Glycyl-L-glutamate [extracellular space] + H2O [cytosol] → ADP [cytosol] + Glycyl-L-glutamate [cytosol] + H+ [cytosol] + phosphate [cytosol]
   Genes: (SY9_RS13520 or SY9_RS13540) or (SY9_RS13550 or SY9_RS13510) or (SY9_RS13535 or SY9_RS13515) or SY9_RS07630 or (SY9_RS13530 or SY9_RS09955 or SY9_RS13525)
   MetaNetX MNXR66729

86. Transport of Glycylleucine by the Apical Pept1 Amino Acid Transporters (GLYLEUPEPT1tc)
   Glycylleucine [extracellular space] + H+ [extracellular space] → Glycylleucine [cytosol] + H+ [cytosol]
   Genes: (SY9_RS13540 or SY9_RS13520) or (SY9_RS13550 or SY9_RS13510) or (SY9_RS13515 or SY9_RS13535) or SY9_RS07630 or (SY9_RS13525 or SY9_RS09955 or SY9_RS13530)
   MetaNetX MNXR100350

87. Glycyl-L-methionine transport via ABC system (GLYMETabc)
   ATP [cytosol] + Glycyl-L-methionine [extracellular space] + H2O [cytosol] → ADP [cytosol] + Glycyl-L-methionine [cytosol] + H+ [cytosol] + phosphate [cytosol]
   Genes: (SY9_RS13540 or SY9_RS13520) or (SY9_RS13550 or SY9_RS13510) or (SY9_RS13535 or SY9_RS13515) or SY9_RS07630 or (SY9_RS13530 or SY9_RS13525 or SY9_RS09955)
   MetaNetX MNXR66730

88. Glycyl-L-phenylalanine transport via ABC system (GLYPHEabc)
   ATP [cytosol] + Glycylphenylalanine [extracellular space] + H2O [cytosol] → ADP [cytosol] + Glycylphenylalanine [cytosol] + H+ [cytosol] + phosphate [cytosol]
   Genes: (SY9_RS13520 or SY9_RS13540) or (SY9_RS13510 or SY9_RS13550) or (SY9_RS13535 or SY9_RS13515) or SY9_RS07630 or (SY9_RS13530 or SY9_RS13525 or SY9_RS09955)
   MetaNetX MNXR29610